v1 (niazchebuet/mazie_CH): Transport (part 3 of 9)
Organism: Zea mays
1419 reactions and 258 genes.
The model file names no subsystems; reactions are grouped by the subsystem or pathway that their identifiers have in BiGG, VMH, KEGG or MetaCyc, so a group may be only a fragment of its pathway.

- H2O [ Mesophyll plastid] + ATP [ Mesophyll plastid] + Copper [ Mesophyll plastid] => Orthophosphate [ Mesophyll plastid] + ADP [ Mesophyll plastid] + Copper [ Mesophyll cytosol]. MR00095[q], encoded by LOC100284630 [GRMZM2G000219] or LOC103640187 [GRMZM2G151406] or LOC100284630 [GRMZM2G000219] or LOC103640187 [GRMZM2G404702] or LOC100284630 [GRMZM2G000219] or LOC100281997 [GRMZM2G028134] or LOC100284630 [GRMZM2G000219] or LOC103636236 [GRMZM5G887216] or LOC100284630 [GRMZM2G000219] or AC205008.4_FGP002 or LOC100284630 [GRMZM2G000219] or LOC103629857 [GRMZM2G169788] or LOC100284630 [GRMZM2G000219] or LOC103626217 [GRMZM2G144420] or LOC100284630 [GRMZM2G000219] or LOC100501494 [GRMZM2G099191] or LOC100284630 [GRMZM2G000219] or LOC103626849 [GRMZM2G029951] or LOC100284630 [GRMZM2G000219] or LOC100381708 [GRMZM2G315931] or LOC100284630 [GRMZM2G000219] or LOC100501149 [GRMZM2G010152] or LOC100284630 [GRMZM2G000219] or GRMZM2G123765 or LOC100284630 [GRMZM2G000219] or LOC100502454 [GRMZM2G150450] or LOC100284630 [GRMZM2G000219] or LOC100274413 [GRMZM2G144083] or LOC100284630 [GRMZM2G000219] or LOC103646092 [GRMZM2G143512] or LOC100284630 [GRMZM2G000219] or LOC103646419 [GRMZM2G112039] or LOC100284630 [GRMZM2G000219] or LOC103647210 [GRMZM2G175576] or LOC103640187 [GRMZM2G151406] or LOC103640187 [GRMZM2G404702] or LOC103640187 [GRMZM2G151406] or LOC100281997 [GRMZM2G028134] or LOC103640187 [GRMZM2G151406] or LOC103636236 [GRMZM5G887216] or LOC103640187 [GRMZM2G151406] or AC205008.4_FGP002 or LOC103640187 [GRMZM2G151406] or LOC103629857 [GRMZM2G169788] or LOC103640187 [GRMZM2G151406] or LOC103626217 [GRMZM2G144420] or LOC103640187 [GRMZM2G151406] or LOC100501494 [GRMZM2G099191] or LOC103640187 [GRMZM2G151406] or LOC103626849 [GRMZM2G029951] or LOC103640187 [GRMZM2G151406] or LOC100381708 [GRMZM2G315931] or LOC103640187 [GRMZM2G151406] or LOC100501149 [GRMZM2G010152] or LOC103640187 [GRMZM2G151406] or GRMZM2G123765 or LOC103640187 [GRMZM2G151406] or LOC100502454 [GRMZM2G150450] or LOC103640187 [GRMZM2G151406] or LOC100274413 [GRMZM2G144083] or LOC103640187 [GRMZM2G151406] or LOC103646092 [GRMZM2G143512] or LOC103640187 [GRMZM2G151406] or LOC103646419 [GRMZM2G112039] or LOC103640187 [GRMZM2G151406] or LOC103647210 [GRMZM2G175576] or LOC103640187 [GRMZM2G404702] or LOC100281997 [GRMZM2G028134] or LOC103640187 [GRMZM2G404702] or LOC103636236 [GRMZM5G887216] or LOC103640187 [GRMZM2G404702] or AC205008.4_FGP002 or LOC103640187 [GRMZM2G404702] or LOC103629857 [GRMZM2G169788] or LOC103640187 [GRMZM2G404702] or LOC103626217 [GRMZM2G144420] or LOC103640187 [GRMZM2G404702] or LOC100501494 [GRMZM2G099191] or LOC103640187 [GRMZM2G404702] or LOC103626849 [GRMZM2G029951] or LOC103640187 [GRMZM2G404702] or LOC100381708 [GRMZM2G315931] or LOC103640187 [GRMZM2G404702] or LOC100501149 [GRMZM2G010152] or LOC103640187 [GRMZM2G404702] or GRMZM2G123765 or LOC103640187 [GRMZM2G404702] or LOC100502454 [GRMZM2G150450] or LOC103640187 [GRMZM2G404702] or LOC100274413 [GRMZM2G144083] or LOC103640187 [GRMZM2G404702] or LOC103646092 [GRMZM2G143512] or LOC103640187 [GRMZM2G404702] or LOC103646419 [GRMZM2G112039] or LOC103640187 [GRMZM2G404702] or LOC103647210 [GRMZM2G175576] or LOC100281997 [GRMZM2G028134] or LOC103636236 [GRMZM5G887216] or LOC100281997 [GRMZM2G028134] or AC205008.4_FGP002 or LOC100281997 [GRMZM2G028134] or LOC103629857 [GRMZM2G169788] or LOC100281997 [GRMZM2G028134] or LOC103626217 [GRMZM2G144420] or LOC100281997 [GRMZM2G028134] or LOC100501494 [GRMZM2G099191] or LOC100281997 [GRMZM2G028134] or LOC103626849 [GRMZM2G029951] or LOC100281997 [GRMZM2G028134] or LOC100381708 [GRMZM2G315931] or LOC100281997 [GRMZM2G028134] or LOC100501149 [GRMZM2G010152] or LOC100281997 [GRMZM2G028134] or GRMZM2G123765 or LOC100281997 [GRMZM2G028134] or LOC100502454 [GRMZM2G150450] or LOC100281997 [GRMZM2G028134] or LOC100274413 [GRMZM2G144083] or LOC100281997 [GRMZM2G028134] or LOC103646092 [GRMZM2G143512] or LOC100281997 [GRMZM2G028134] or LOC103646419 [GRMZM2G112039] or LOC100281997 [GRMZM2G028134] or LOC103647210 [GRMZM2G175576] or LOC103636236 [GRMZM5G887216] or AC205008.4_FGP002 or LOC103636236 [GRMZM5G887216] or LOC103629857 [GRMZM2G169788] or LOC103636236 [GRMZM5G887216] or LOC103626217 [GRMZM2G144420] or LOC103636236 [GRMZM5G887216] or LOC100501494 [GRMZM2G099191] or LOC103636236 [GRMZM5G887216] or LOC103626849 [GRMZM2G029951] or LOC103636236 [GRMZM5G887216] or LOC100381708 [GRMZM2G315931] or LOC103636236 [GRMZM5G887216] or LOC100501149 [GRMZM2G010152] or LOC103636236 [GRMZM5G887216] or GRMZM2G123765 or LOC103636236 [GRMZM5G887216] or LOC100502454 [GRMZM2G150450] or LOC103636236 [GRMZM5G887216] or LOC100274413 [GRMZM2G144083] or LOC103636236 [GRMZM5G887216] or LOC103646092 [GRMZM2G143512] or LOC103636236 [GRMZM5G887216] or LOC103646419 [GRMZM2G112039] or LOC103636236 [GRMZM5G887216] or LOC103647210 [GRMZM2G175576] or AC205008.4_FGP002 or LOC103629857 [GRMZM2G169788] or AC205008.4_FGP002 or LOC103626217 [GRMZM2G144420] or AC205008.4_FGP002 or LOC100501494 [GRMZM2G099191] or AC205008.4_FGP002 or LOC103626849 [GRMZM2G029951] or AC205008.4_FGP002 or LOC100381708 [GRMZM2G315931] or AC205008.4_FGP002 or LOC100501149 [GRMZM2G010152] or AC205008.4_FGP002 or GRMZM2G123765 or AC205008.4_FGP002 or LOC100502454 [GRMZM2G150450] or AC205008.4_FGP002 or LOC100274413 [GRMZM2G144083] or AC205008.4_FGP002 or LOC103646092 [GRMZM2G143512] or AC205008.4_FGP002 or LOC103646419 [GRMZM2G112039] or AC205008.4_FGP002 or LOC103647210 [GRMZM2G175576] or LOC103629857 [GRMZM2G169788] or LOC103626217 [GRMZM2G144420] or LOC103629857 [GRMZM2G169788] or LOC100501494 [GRMZM2G099191] or LOC103629857 [GRMZM2G169788] or LOC103626849 [GRMZM2G029951] or LOC103629857 [GRMZM2G169788] or LOC100381708 [GRMZM2G315931] or LOC103629857 [GRMZM2G169788] or LOC100501149 [GRMZM2G010152] or LOC103629857 [GRMZM2G169788] or GRMZM2G123765 or LOC103629857 [GRMZM2G169788] or LOC100502454 [GRMZM2G150450] or LOC103629857 [GRMZM2G169788] or LOC100274413 [GRMZM2G144083] or LOC103629857 [GRMZM2G169788] or LOC103646092 [GRMZM2G143512] or LOC103629857 [GRMZM2G169788] or LOC103646419 [GRMZM2G112039] or LOC103629857 [GRMZM2G169788] or LOC103647210 [GRMZM2G175576] or LOC103626217 [GRMZM2G144420] or LOC100501494 [GRMZM2G099191] or LOC103626217 [GRMZM2G144420] or LOC103626849 [GRMZM2G029951] or LOC103626217 [GRMZM2G144420] or LOC100381708 [GRMZM2G315931] or LOC103626217 [GRMZM2G144420] or LOC100501149 [GRMZM2G010152] or LOC103626217 [GRMZM2G144420] or GRMZM2G123765 or LOC103626217 [GRMZM2G144420] or LOC100502454 [GRMZM2G150450] or LOC103626217 [GRMZM2G144420] or LOC100274413 [GRMZM2G144083] or LOC103626217 [GRMZM2G144420] or LOC103646092 [GRMZM2G143512] or LOC103626217 [GRMZM2G144420] or LOC103646419 [GRMZM2G112039] or LOC103626217 [GRMZM2G144420] or LOC103647210 [GRMZM2G175576] or LOC100501494 [GRMZM2G099191] or LOC103626849 [GRMZM2G029951] or LOC100501494 [GRMZM2G099191] or LOC100381708 [GRMZM2G315931] or LOC100501494 [GRMZM2G099191] or LOC100501149 [GRMZM2G010152] or LOC100501494 [GRMZM2G099191] or GRMZM2G123765 or LOC100501494 [GRMZM2G099191] or LOC100502454 [GRMZM2G150450] or LOC100501494 [GRMZM2G099191] or LOC100274413 [GRMZM2G144083] or LOC100501494 [GRMZM2G099191] or LOC103646092 [GRMZM2G143512] or LOC100501494 [GRMZM2G099191] or LOC103646419 [GRMZM2G112039] or LOC100501494 [GRMZM2G099191] or LOC103647210 [GRMZM2G175576] or LOC103626849 [GRMZM2G029951] or LOC100381708 [GRMZM2G315931] or LOC103626849 [GRMZM2G029951] or LOC100501149 [GRMZM2G010152] or LOC103626849 [GRMZM2G029951] or GRMZM2G123765 or LOC103626849 [GRMZM2G029951] or LOC100502454 [GRMZM2G150450] or LOC103626849 [GRMZM2G029951] or LOC100274413 [GRMZM2G144083] or LOC103626849 [GRMZM2G029951] or LOC103646092 [GRMZM2G143512] or LOC103626849 [GRMZM2G029951] or LOC103646419 [GRMZM2G112039] or LOC103626849 [GRMZM2G029951] or LOC103647210 [GRMZM2G175576] or LOC100381708 [GRMZM2G315931] or LOC100501149 [GRMZM2G010152] or LOC100381708 [GRMZM2G315931] or GRMZM2G123765 or LOC100381708 [GRMZM2G315931] or LOC100502454 [GRMZM2G150450] or LOC100381708 [GRMZM2G315931] or LOC100274413 [GRMZM2G144083] or LOC100381708 [GRMZM2G315931] or LOC103646092 [GRMZM2G143512] or LOC100381708 [GRMZM2G315931] or LOC103646419 [GRMZM2G112039] or LOC100381708 [GRMZM2G315931] or LOC103647210 [GRMZM2G175576] or LOC100501149 [GRMZM2G010152] or GRMZM2G123765 or LOC100501149 [GRMZM2G010152] or LOC100502454 [GRMZM2G150450] or LOC100501149 [GRMZM2G010152] or LOC100274413 [GRMZM2G144083] or LOC100501149 [GRMZM2G010152] or LOC103646092 [GRMZM2G143512] or LOC100501149 [GRMZM2G010152] or LOC103646419 [GRMZM2G112039] or LOC100501149 [GRMZM2G010152] or LOC103647210 [GRMZM2G175576] or GRMZM2G123765 or LOC100502454 [GRMZM2G150450] or GRMZM2G123765 or LOC100274413 [GRMZM2G144083] or GRMZM2G123765 or LOC103646092 [GRMZM2G143512] or GRMZM2G123765 or LOC103646419 [GRMZM2G112039] or GRMZM2G123765 or LOC103647210 [GRMZM2G175576] or LOC100502454 [GRMZM2G150450] or LOC100274413 [GRMZM2G144083] or LOC100502454 [GRMZM2G150450] or LOC103646092 [GRMZM2G143512] or LOC100502454 [GRMZM2G150450] or LOC103646419 [GRMZM2G112039] or LOC100502454 [GRMZM2G150450] or LOC103647210 [GRMZM2G175576] or LOC100274413 [GRMZM2G144083] or LOC103646092 [GRMZM2G143512] or LOC100274413 [GRMZM2G144083] or LOC103646419 [GRMZM2G112039] or LOC100274413 [GRMZM2G144083] or LOC103647210 [GRMZM2G175576] or LOC103646092 [GRMZM2G143512] or LOC103646419 [GRMZM2G112039] or LOC103646092 [GRMZM2G143512] or LOC103647210 [GRMZM2G175576] or LOC103646419 [GRMZM2G112039] or LOC103647210 [GRMZM2G175576].
- Copper [ Mesophyll cytosol] => Copper [ Mesophyll plastid]. Transport of CU+2 from M,c to M,p, no gene assigned.
- NAD [ Bundle sheath mitochondria] + 4 H+ [ Bundle sheath inner mitochondrial matrix] + Ubiquinol [ Bundle sheath inner mitochondrial matrix] <=> 5 H+ [ Bundle sheath mitochondria] + NADH [ Bundle sheath mitochondria] + Ubiquinone [ Bundle sheath inner mitochondrial matrix]. NADH ubiquinone oxidoreductase, encoded by (GRMZM2G051613 and LOC103634509 [GRMZM2G006085] and LOC100283003 [GRMZM2G008464] and LOC100272681 [GRMZM2G097040] and LOC100191453 [GRMZM2G145854] and LOC100194239 [GRMZM2G014382] and LOC100282004 [GRMZM2G115621] and LOC100281028 [GRMZM2G396397]) or GRMZM2G030510 or GRMZM2G172997 or LOC100280596 [GRMZM2G059556] or GRMZM2G141605 or (LOC100272681 [GRMZM2G097040] and LOC103634509 [GRMZM2G006085] and LOC100193844 [GRMZM2G105207] and LOC100283792 [GRMZM5G886688] and LOC100283003 [GRMZM2G008464] and LOC100282004 [GRMZM2G115621] and LOC100192546 [GRMZM2G110277] and ndhB and ndhB and ndhB and nad5 and LOC100127013 [GRMZM5G878308] and LOC100127013 [GRMZM2G042034] and GRMZM2G383052 and petD and LOC100192583 [GRMZM2G069061] and GRMZM2G335564 and GRMZM2G450705 and ndhK and ndhF and ndhD and ndhE and ndhG and ndhI and ndhA and ndhH and nad4L and LOC118475623 [nad9] and nad7 and nad3 and ndhF and LOC109942203 [GRMZM5G889138] and GRMZM2G051613 and LOC100282030 [GRMZM2G004172] and LOC100281028 [GRMZM2G396397] and LOC100273176 [GRMZM2G024484] and AC195340.3_FGP002 and LOC100191453 [GRMZM2G145854] and LOC100283857 [GRMZM2G125668] and GRMZM2G404025 and GRMZM2G475482 and LOC100194239 [GRMZM2G014382] and LOC100283425 [GRMZM2G137312] and LOC100282224 [GRMZM2G070716] and ndhK and LOC100283266 [GRMZM2G072806]) or orf149 or GRMZM5G854065 or LOC100272312 [GRMZM2G379540] or LOC100284083 [GRMZM5G870446] or GRMZM2G154667 or GRMZM2G141667 or AC206788.3_FGP015 or LOC103653153 [GRMZM2G359260] or GRMZM2G075144 or rps12 or nad4 or GRMZM5G887911 or nad6 or GRMZM2G086117 or LOC100282237 [GRMZM2G114325] or GRMZM2G442129 or LOC103634649 [GRMZM2G140885] or GRMZM5G896790 or GRMZM2G354804 or GRMZM2G394007 or LOC103636535 [GRMZM2G004111] or LOC100276678 [GRMZM2G139296] or LOC103637583 [GRMZM2G149105] or LOC103632251 [GRMZM2G443091] or GRMZM2G364366 or LOC100276139 [GRMZM2G137139] or LOC100192083 [GRMZM2G313672] or GRMZM2G324083 or LOC100382844 [GRMZM2G037177] or GRMZM2G070573 or LOC100501943 [GRMZM2G163468] or GRMZM2G304947 or LOC100191555 [GRMZM2G173277] or LOC100192845 [GRMZM2G330213] or LOC107548104 [GRMZM2G123966] or GRMZM2G358205 or LOC100282690 [GRMZM2G143651] or LOC100275334 [GRMZM2G117811] or GRMZM2G112956 or LOC100217184 [GRMZM2G046924] or LOC100384472 [GRMZM2G084779] or GRMZM2G444541 or LOC100276151 [GRMZM5G801031] or LOC100193735 [GRMZM2G072264] or LOC100192672 [GRMZM2G087212] or GRMZM2G176216 or LOC100283396 [GRMZM2G087312] or LOC100276162 [GRMZM2G172442] or LOC100282384 [GRMZM2G040209] or GRMZM2G137648 or LOC100285005 [GRMZM2G018941] or LOC100276847 [GRMZM2G456603] or LOC100285721 [GRMZM2G041028] or GRMZM2G481222 or GRMZM2G394607 or GRMZM2G070685 or GRMZM2G175383 or GRMZM2G475437 or GRMZM2G003230 or LOC100275660 [GRMZM2G132748] or LOC100285915 [GRMZM2G149414] or GRMZM2G058783 or LOC100280404 [GRMZM2G126038] or (LOC100272681 [GRMZM2G097040] and LOC103634509 [GRMZM2G006085] and LOC100193844 [GRMZM2G105207] and LOC100283792 [GRMZM5G886688] and LOC100283003 [GRMZM2G008464] and LOC100282004 [GRMZM2G115621] and LOC100192546 [GRMZM2G110277] and ndhB and ndhH and ndhA and ndhI and ndhG and ndhE and ndhD and ndhF and ndhB and ndhK and ndhB and nad3 and nad7 and nad5 and LOC118475623 [nad9] and nad4L and ndhF and LOC100282030 [GRMZM2G004172] and GRMZM2G051613 and LOC109942203 [GRMZM5G889138] and LOC100127013 [GRMZM5G878308] and LOC100127013 [GRMZM2G042034] and LOC100273176 [GRMZM2G024484] and LOC100281028 [GRMZM2G396397] and GRMZM2G383052 and petD and LOC100191453 [GRMZM2G145854] and AC195340.3_FGP002 and LOC100283857 [GRMZM2G125668] and LOC100192583 [GRMZM2G069061] and GRMZM2G404025 and GRMZM2G335564 and GRMZM2G475482 and LOC100283266 [GRMZM2G072806] and GRMZM2G450705 and ndhK and LOC100282224 [GRMZM2G070716] and LOC100283425 [GRMZM2G137312] and LOC100194239 [GRMZM2G014382]).
- NAD [ Mesophyll mitochondria] + 4 H+ [ Mesophyll inner mitochondrial matrix] + Ubiquinol [ Mesophyll inner mitochondrial matrix] <=> 5 H+ [ Mesophyll mitochondria] + NADH [ Mesophyll mitochondria] + Ubiquinone [ Mesophyll inner mitochondrial matrix]. NADH ubiquinone oxidoreductase, encoded by (GRMZM2G051613 and LOC103634509 [GRMZM2G006085] and LOC100283003 [GRMZM2G008464] and LOC100272681 [GRMZM2G097040] and LOC100191453 [GRMZM2G145854] and LOC100194239 [GRMZM2G014382] and LOC100282004 [GRMZM2G115621] and LOC100281028 [GRMZM2G396397]) or GRMZM2G030510 or GRMZM2G172997 or LOC100280596 [GRMZM2G059556] or GRMZM2G141605 or (LOC100272681 [GRMZM2G097040] and LOC103634509 [GRMZM2G006085] and LOC100193844 [GRMZM2G105207] and LOC100283792 [GRMZM5G886688] and LOC100283003 [GRMZM2G008464] and LOC100282004 [GRMZM2G115621] and LOC100192546 [GRMZM2G110277] and ndhB and ndhB and ndhB and nad5 and LOC100127013 [GRMZM5G878308] and LOC100127013 [GRMZM2G042034] and GRMZM2G383052 and petD and LOC100192583 [GRMZM2G069061] and GRMZM2G335564 and GRMZM2G450705 and ndhK and ndhF and ndhD and ndhE and ndhG and ndhI and ndhA and ndhH and nad4L and LOC118475623 [nad9] and nad7 and nad3 and ndhF and LOC109942203 [GRMZM5G889138] and GRMZM2G051613 and LOC100282030 [GRMZM2G004172] and LOC100281028 [GRMZM2G396397] and LOC100273176 [GRMZM2G024484] and AC195340.3_FGP002 and LOC100191453 [GRMZM2G145854] and LOC100283857 [GRMZM2G125668] and GRMZM2G404025 and GRMZM2G475482 and LOC100194239 [GRMZM2G014382] and LOC100283425 [GRMZM2G137312] and LOC100282224 [GRMZM2G070716] and ndhK and LOC100283266 [GRMZM2G072806]) or orf149 or GRMZM5G854065 or LOC100272312 [GRMZM2G379540] or LOC100284083 [GRMZM5G870446] or GRMZM2G154667 or GRMZM2G141667 or AC206788.3_FGP015 or LOC103653153 [GRMZM2G359260] or GRMZM2G075144 or rps12 or nad4 or GRMZM5G887911 or nad6 or GRMZM2G086117 or LOC100282237 [GRMZM2G114325] or GRMZM2G442129 or LOC103634649 [GRMZM2G140885] or GRMZM5G896790 or GRMZM2G354804 or GRMZM2G394007 or LOC103636535 [GRMZM2G004111] or LOC100276678 [GRMZM2G139296] or LOC103637583 [GRMZM2G149105] or LOC103632251 [GRMZM2G443091] or GRMZM2G364366 or LOC100276139 [GRMZM2G137139] or LOC100192083 [GRMZM2G313672] or GRMZM2G324083 or LOC100382844 [GRMZM2G037177] or GRMZM2G070573 or LOC100501943 [GRMZM2G163468] or GRMZM2G304947 or LOC100191555 [GRMZM2G173277] or LOC100192845 [GRMZM2G330213] or LOC107548104 [GRMZM2G123966] or GRMZM2G358205 or LOC100282690 [GRMZM2G143651] or LOC100275334 [GRMZM2G117811] or GRMZM2G112956 or LOC100217184 [GRMZM2G046924] or LOC100384472 [GRMZM2G084779] or GRMZM2G444541 or LOC100276151 [GRMZM5G801031] or LOC100193735 [GRMZM2G072264] or LOC100192672 [GRMZM2G087212] or GRMZM2G176216 or LOC100283396 [GRMZM2G087312] or LOC100276162 [GRMZM2G172442] or LOC100282384 [GRMZM2G040209] or GRMZM2G137648 or LOC100285005 [GRMZM2G018941] or LOC100276847 [GRMZM2G456603] or LOC100285721 [GRMZM2G041028] or GRMZM2G481222 or GRMZM2G394607 or GRMZM2G070685 or GRMZM2G175383 or GRMZM2G475437 or GRMZM2G003230 or LOC100275660 [GRMZM2G132748] or LOC100285915 [GRMZM2G149414] or GRMZM2G058783 or LOC100280404 [GRMZM2G126038] or (LOC100272681 [GRMZM2G097040] and LOC103634509 [GRMZM2G006085] and LOC100193844 [GRMZM2G105207] and LOC100283792 [GRMZM5G886688] and LOC100283003 [GRMZM2G008464] and LOC100282004 [GRMZM2G115621] and LOC100192546 [GRMZM2G110277] and ndhB and ndhH and ndhA and ndhI and ndhG and ndhE and ndhD and ndhF and ndhB and ndhK and ndhB and nad3 and nad7 and nad5 and LOC118475623 [nad9] and nad4L and ndhF and LOC100282030 [GRMZM2G004172] and GRMZM2G051613 and LOC109942203 [GRMZM5G889138] and LOC100127013 [GRMZM5G878308] and LOC100127013 [GRMZM2G042034] and LOC100273176 [GRMZM2G024484] and LOC100281028 [GRMZM2G396397] and GRMZM2G383052 and petD and LOC100191453 [GRMZM2G145854] and AC195340.3_FGP002 and LOC100283857 [GRMZM2G125668] and LOC100192583 [GRMZM2G069061] and GRMZM2G404025 and GRMZM2G335564 and GRMZM2G475482 and LOC100283266 [GRMZM2G072806] and GRMZM2G450705 and ndhK and LOC100282224 [GRMZM2G070716] and LOC100283425 [GRMZM2G137312] and LOC100194239 [GRMZM2G014382]).
- ATP [ Bundle sheath cytosol] => ATP [ Mesophyll cytosol]. Transport of ATP from B,c to M,c, no gene assigned.
- ADP [ Bundle sheath cytosol] => ADP [ Mesophyll cytosol]. Transport of ADP from B,c to M,c, no gene assigned.
- Orthophosphate [ Bundle sheath cytosol] => Orthophosphate [ Mesophyll cytosol]. Transport of PHOSPHATE-GROUP from B,c to M,c, no gene assigned.
- Iron [ Bundle sheath cytosol] => Iron [ Mesophyll cytosol]. Transport of Iron from B,c to M,c, no gene assigned.
- Iron [ Mesophyll cytosol] => Iron [ Mesophyll plastid]. Transport of Iron from M,c to M,p, no gene assigned.
- Acetyl-CoA [ Bundle sheath cytosol] <=> Acetyl-CoA [ Mesophyll cytosol]. Transport of ACETYL-COA from B,c to M,c, no gene assigned.
- Acetyl-CoA [ Mesophyll cytosol] <=> Acetyl-CoA [ Mesophyll plastid]. Transport of ACETYL-COA from M,c to M,p, no gene assigned.
- Glt [ Bundle sheath cytosol] <=> Glt [ Mesophyll cytosol]. Transport of GLT from B,c to M,c, no gene assigned.
- Glt [ Mesophyll cytosol] => Glt [ Leaf]. MC Exchange of GLT, no gene assigned.
- Glt [ Mesophyll cytosol] <=> Glt [ Mesophyll plastid]. Transport of GLT from M,c to M,p, no gene assigned.
- Heme [ Bundle sheath cytosol] <=> Heme [ Mesophyll cytosol]. Transport of PROTOHEME from B,c to M,c, no gene assigned.
- Heme [ Mesophyll cytosol] <=> Heme [ Mesophyll plastid]. Transport of PROTOHEME from M,c to M,p, no gene assigned.
- L-Aspartate [ Mesophyll cytosol] => L-Aspartate [ Bundle sheath cytosol]. Transport of L-ASPARTATE from M,c to B,c, no gene assigned.
- L-Aspartate [ Bundle sheath cytosol] => L-Aspartate [ Leaf]. BSC Exchange of L-ASPARTATE, no gene assigned.
- Metabolite C00049 [ Bundle sheath extracellular] <=> L-Aspartate [ Bundle sheath cytosol]. BSC Transport of C00049 in out of cell, no gene assigned.
- Gln [ Mesophyll cytosol] => Gln [ Bundle sheath cytosol]. Transport of GLN from M,c to B,c, no gene assigned.
- Gln [ Bundle sheath cytosol] => Gln [ Leaf]. BSC Exchange of GLN, no gene assigned.
- Ascorbate [ Bundle sheath cytosol] => Ascorbate [ Mesophyll cytosol]. Transport of ASCORBATE from B,c to M,c, no gene assigned.
- Phospho-Enol-Pyruvate [ Bundle sheath cytosol] => Phospho-Enol-Pyruvate [ Mesophyll cytosol]. Transport of PHOSPHO-ENOL-PYRUVATE from B,c to M,c, no gene assigned.
- H+ [ Bundle sheath cytosol] <=> H+ [ Mesophyll cytosol]. Transport of PROTON from B,c to M,c, no gene assigned.
- D-Fructose 6-Phosphate [ Mesophyll cytosol] => D-Fructose 6-Phosphate [ Bundle sheath cytosol]. Transport of FRUCTOSE-6P from M,c to B,c, no gene assigned.
- D-Fructose 6-Phosphate [ Bundle sheath cytosol] => D-Fructose 6-Phosphate [ Leaf]. BSC Exchange of FRUCTOSE-6P, no gene assigned.
- Sucrose [ Bundle sheath cytosol] <=> Sucrose [ Mesophyll cytosol]. Transport of SUCROSE from B,c to M,c, no gene assigned.
- Sucrose [ Mesophyll cytosol] => Sucrose [ Leaf]. MC Exchange of SUCROSE, no gene assigned.
- Sucrose [ Mesophyll cytosol] <=> Sucrose [ Mesophyll vacuole]. Transport of SUCROSE from M,c to M,v, no gene assigned.
- Sucrose [ Mesophyll cytosol] => Sucrose [ Mesophyll extracellular]. MSC Transport of SUCROSE out of cell, encoded by LOC103639536 [GRMZM2G087901] or LOC100280251 [sut2] or LOC103639536 [GRMZM2G087901] or LOC100240688 [GRMZM2G307561] or LOC100280251 [sut2] or LOC100240688 [GRMZM2G307561].
- Catechol [ Bundle sheath cytosol] <=> Catechol [ Mesophyll cytosol]. Transport of CATECHOL from B,c to M,c, no gene assigned.
- Catechol [ Mesophyll cytosol] <=> Catechol [ Mesophyll plastid]. Transport of CATECHOL from M,c to M,p, no gene assigned.
- Suc-CoA [ Bundle sheath cytosol] <=> Suc-CoA [ Mesophyll cytosol]. Transport of SUC-COA from B,c to M,c, no gene assigned.
- Suc-CoA [ Mesophyll cytosol] <=> Suc-CoA [ Mesophyll mitochondria]. Transport of SUC-COA from M,c to M,m, no gene assigned.
- Alpha-Glc-6-P [ Mesophyll cytosol] => Alpha-Glc-6-P [ Bundle sheath cytosol]. Transport of ALPHA-GLC-6-P from M,c to B,c, no gene assigned.
- Alpha-Glc-6-P [ Bundle sheath cytosol] => Alpha-Glc-6-P [ Leaf]. BSC Exchange of ALPHA-GLC-6-P, no gene assigned.
- Cys [ Bundle sheath cytosol] => Cys [ Mesophyll cytosol]. Transport of CYS from B,c to M,c, no gene assigned.
- Anthranilate [ Bundle sheath cytosol] <=> Anthranilate [ Mesophyll cytosol]. Transport of ANTHRANILATE from B,c to M,c, no gene assigned.
- Anthranilate [ Mesophyll cytosol] <=> Anthranilate [ Mesophyll plastid]. Transport of ANTHRANILATE from M,c to M,p, no gene assigned.
- Dihydroxy-Acetone-Phosphate [ Mesophyll cytosol] => Dihydroxy-Acetone-Phosphate [ Bundle sheath cytosol]. Transport of DIHYDROXY-ACETONE-PHOSPHATE from M,c to B,c, no gene assigned.
- Orthophosphate [ Bundle sheath plastid] + Dihydroxy-Acetone-Phosphate [ Bundle sheath cytosol] => Orthophosphate [ Bundle sheath cytosol] + Dihydroxy-Acetone-Phosphate [ Bundle sheath plastid]. Transport of DIHYDROXY-ACETONE-PHOSPHATE from B,c to B,p, no gene assigned.
- Choline [ Bundle sheath cytosol] <=> Choline [ Mesophyll cytosol]. Transport of CHOLINE from B,c to M,c, no gene assigned.
- Glutathione Disulfide [ Bundle sheath cytosol] <=> Glutathione Disulfide [ Mesophyll cytosol]. Transport of OXIDIZED-GLUTATHIONE from B,c to M,c, no gene assigned.
- Glutathione Disulfide [ Mesophyll cytosol] <=> Glutathione Disulfide [ Mesophyll plastid]. Transport of OXIDIZED-GLUTATHIONE from M,c to M,p, no gene assigned.
- Delta3-Isopentenyl-Pp [ Bundle sheath cytosol] <=> Delta3-Isopentenyl-Pp [ Mesophyll cytosol]. Transport of DELTA3-ISOPENTENYL-PP from B,c to M,c, no gene assigned.
- Delta3-Isopentenyl-Pp [ Mesophyll cytosol] <=> Delta3-Isopentenyl-Pp [ Mesophyll plastid]. Transport of DELTA3-ISOPENTENYL-PP from M,c to M,p, no gene assigned.
- Butanoyl-CoA [ Bundle sheath cytosol] => Butanoyl-CoA [ Mesophyll cytosol]. Transport of BUTYRYL-COA from B,c to M,c, no gene assigned.
- (S)-Malate [ Mesophyll cytosol] <=> (S)-Malate [ Bundle sheath cytosol]. Transport of MAL from M,c to B,c, no gene assigned.
- (S)-Malate [ Bundle sheath cytosol] => (S)-Malate [ Leaf]. BSC Exchange of MAL, no gene assigned.
- (S)-Malate [ Bundle sheath cytosol] <=> (S)-Malate [ Bundle sheath plastid]. Transport of MAL from B,c to B,p, no gene assigned.
- (S)-Malate [ Bundle sheath cytosol] <=> (S)-Malate [ Bundle sheath vacuole]. Transport of MAL from B,c to B,v, no gene assigned.
- (S)-Malate [ Bundle sheath cytosol] <=> (S)-Malate [ Bundle Sheath Peroxisome]. Transport of MAL from B,c to B,x, no gene assigned.
- UDP-D-Xylose [ Bundle sheath cytosol] <=> UDP-D-Xylose [ Mesophyll cytosol]. Transport of UDP-D-XYLOSE from B,c to M,c, no gene assigned.
- Nucleoside Triphosphate [ Mesophyll cytosol] => Nucleoside Triphosphate [ Bundle sheath cytosol]. Transport of Nucleoside-Triphosphates from M,c to B,c, no gene assigned.
- Nucleoside Triphosphate [ Bundle sheath cytosol] <=> Nucleoside Triphosphate [ Bundle sheath plastid]. Transport of Nucleoside-Triphosphates from B,c to B,p, no gene assigned.
- Adenosine [ Bundle sheath cytosol] <=> Adenosine [ Mesophyll cytosol]. Transport of ADENOSINE from B,c to M,c, no gene assigned.
- Adenosine [ Mesophyll cytosol] <=> Adenosine [ Mesophyll plastid]. Transport of ADENOSINE from M,c to M,p, no gene assigned.
- Acp [ Mesophyll cytosol] => Acp [ Bundle sheath cytosol]. Transport of ACP from M,c to B,c, no gene assigned.
- Acp [ Bundle sheath cytosol] <=> Acp [ Bundle sheath plastid]. Transport of ACP from B,c to B,p, no gene assigned.
- 3-4-Dihydroxybenzoate [ Bundle sheath cytosol] <=> 3-4-Dihydroxybenzoate [ Mesophyll cytosol]. Transport of 3-4-DIHYDROXYBENZOATE from B,c to M,c, no gene assigned.
- 3-4-Dihydroxybenzoate [ Mesophyll cytosol] <=> 3-4-Dihydroxybenzoate [ Mesophyll plastid]. Transport of 3-4-DIHYDROXYBENZOATE from M,c to M,p, no gene assigned.
- Carbon-Monoxide [ Bundle sheath cytosol] <=> Carbon-Monoxide [ Mesophyll cytosol]. Transport of CARBON-MONOXIDE from B,c to M,c, no gene assigned.
- Carbon-Monoxide [ Mesophyll cytosol] <=> Carbon-Monoxide [ Mesophyll plastid]. Transport of CARBON-MONOXIDE from M,c to M,p, no gene assigned.
- C16:0-Ffa [ Mesophyll cytosol] => C16:0-Ffa [ Bundle sheath cytosol]. Transport of C16 0-FFA from M,c to B,c, no gene assigned.
- C16:0-Ffa [ Bundle sheath cytosol] => C16:0-Ffa [ Leaf]. BSC Exchange of C16 0-FFA, no gene assigned.
- C16:0-Ffa [ Bundle sheath cytosol] <=> C16:0-Ffa [ Bundle Sheath Peroxisome]. Transport of C16 0-FFA from B,c to B,x, no gene assigned.
- Canavanine [ Bundle sheath cytosol] <=> Canavanine [ Mesophyll cytosol]. Transport of CANAVANINE from B,c to M,c, no gene assigned.
- Canavanine [ Mesophyll cytosol] <=> Canavanine [ Mesophyll plastid]. Transport of CANAVANINE from M,c to M,p, no gene assigned.
- D-Fructose 1,6-Bisphosphate [ Mesophyll cytosol] => D-Fructose 1,6-Bisphosphate [ Bundle sheath cytosol]. Transport of FRUCTOSE-16-DIPHOSPHATE from M,c to B,c, no gene assigned.
- D-Fructose 1,6-Bisphosphate [ Bundle sheath cytosol] <=> D-Fructose 1,6-Bisphosphate [ Bundle sheath plastid]. Transport of FRUCTOSE-16-DIPHOSPHATE from B,c to B,p, no gene assigned.
- Farnesyl-Pp [ Bundle sheath cytosol] <=> Farnesyl-Pp [ Mesophyll cytosol]. Transport of FARNESYL-PP from B,c to M,c, no gene assigned.
- Farnesyl-Pp [ Mesophyll cytosol] <=> Farnesyl-Pp [ Mesophyll plastid]. Transport of FARNESYL-PP from M,c to M,p, no gene assigned.
- NDP [ Mesophyll cytosol] => NDP [ Bundle sheath cytosol]. Transport of Nucleoside-Diphosphates from M,c to B,c, no gene assigned.
- Shikimate [ Mesophyll cytosol] => Shikimate [ Bundle sheath cytosol]. Transport of SHIKIMATE from M,c to B,c, no gene assigned.
- Shikimate [ Bundle sheath cytosol] => Shikimate [ Leaf]. BSC Exchange of SHIKIMATE, no gene assigned.
- Shikimate [ Bundle sheath cytosol] <=> Shikimate [ Bundle sheath mitochondria]. Transport of SHIKIMATE from B,c to B,m, no gene assigned.
- Shikimate [ Bundle sheath cytosol] <=> Shikimate [ Bundle sheath plastid]. Transport of SHIKIMATE from B,c to B,p, no gene assigned.
- Ubiquitin [ Bundle sheath cytosol] <=> Ubiquitin [ Mesophyll cytosol]. Transport of Ubiquitins from B,c to M,c, no gene assigned.
- Biliverdin [ Bundle sheath cytosol] <=> Biliverdin [ Mesophyll cytosol]. Transport of BILIVERDINE from B,c to M,c, no gene assigned.
- Biliverdin [ Mesophyll cytosol] <=> Biliverdin [ Mesophyll plastid]. Transport of BILIVERDINE from M,c to M,p, no gene assigned.
- Hypotaurine [ Bundle sheath cytosol] <=> Hypotaurine [ Mesophyll cytosol]. Transport of HYPOTAURINE from B,c to M,c, no gene assigned.
- Glutaryl-CoA [ Bundle sheath cytosol] <=> Glutaryl-CoA [ Mesophyll cytosol]. Transport of GLUTARYL-COA from B,c to M,c, no gene assigned.
- Glutaryl-CoA [ Mesophyll cytosol] <=> Glutaryl-CoA [ Mesophyll mitochondria]. Transport of GLUTARYL-COA from M,c to M,m, no gene assigned.
- D-Glyceraldehyde [ Bundle sheath cytosol] <=> D-Glyceraldehyde [ Mesophyll cytosol]. Transport of GLYCERALD from B,c to M,c, no gene assigned.
- D-Glyceraldehyde [ Mesophyll cytosol] <=> D-Glyceraldehyde [ Mesophyll mitochondria]. Transport of GLYCERALD from M,c to M,m, no gene assigned.
- D-Glyceraldehyde [ Mesophyll cytosol] <=> D-Glyceraldehyde [ Mesophyll plastid]. Transport of GLYCERALD from M,c to M,p, no gene assigned.
- Coniferyl Alcohol [ Bundle sheath cytosol] => Coniferyl Alcohol [ Mesophyll cytosol]. Transport of CONIFERYL-ALCOHOL from B,c to M,c, no gene assigned.
- Coniferyl Alcohol [ Mesophyll cytosol] => Coniferyl Alcohol [ Leaf]. MC Exchange of CONIFERYL-ALCOHOL, no gene assigned.
- Sulfoacetaldehyde [ Bundle sheath cytosol] <=> Sulfoacetaldehyde [ Mesophyll cytosol]. Transport of Sulfoacetaldehyde from B,c to M,c, no gene assigned.
- Sulfoacetaldehyde [ Mesophyll cytosol] <=> Sulfoacetaldehyde [ Mesophyll plastid]. Transport of Sulfoacetaldehyde from M,c to M,p, no gene assigned.
- 1,2-Diacyl-Sn-Glycerol [ Mesophyll cytosol] <=> 1,2-Diacyl-Sn-Glycerol [ Bundle sheath cytosol]. Transport of 1,2-Diacyl-sn-glycerol from M,c to B,c, no gene assigned.
- Ll-2,6-Diaminoheptanedioate [ Mesophyll cytosol] => Ll-2,6-Diaminoheptanedioate [ Bundle sheath cytosol]. Transport of LL-DIAMINOPIMELATE from M,c to B,c, no gene assigned.
- Ll-2,6-Diaminoheptanedioate [ Bundle sheath cytosol] <=> Ll-2,6-Diaminoheptanedioate [ Bundle sheath plastid]. Transport of LL-DIAMINOPIMELATE from B,c to B,p, no gene assigned.
- 2-Deoxy-D-Ribose 5-Phosphate [ Bundle sheath cytosol] <=> 2-Deoxy-D-Ribose 5-Phosphate [ Mesophyll cytosol]. Transport of DEOXY-RIBOSE-5P from B,c to M,c, no gene assigned.
- 2-Deoxy-D-Ribose 5-Phosphate [ Mesophyll cytosol] <=> 2-Deoxy-D-Ribose 5-Phosphate [ Mesophyll plastid]. Transport of DEOXY-RIBOSE-5P from M,c to M,p, no gene assigned.
- Nicotine [ Bundle sheath cytosol] <=> Nicotine [ Mesophyll cytosol]. Transport of NICOTINE from B,c to M,c, no gene assigned.
- Nicotine [ Mesophyll cytosol] <=> Nicotine [ Mesophyll plastid]. Transport of NICOTINE from M,c to M,p, no gene assigned.
- L-Gulonate [ Mesophyll cytosol] => L-Gulonate [ Bundle sheath cytosol]. Transport of L-Gulonate from M,c to B,c, no gene assigned.
- Salicylate [ Bundle sheath cytosol] <=> Salicylate [ Mesophyll cytosol]. Transport of Salicylate from B,c to M,c, no gene assigned.
- Salicylate [ Mesophyll cytosol] => Salicylate [ Leaf]. MC Exchange of Salicylate, no gene assigned.
- Salicylate [ Mesophyll cytosol] <=> Salicylate [ Mesophyll plastid]. Transport of Salicylate from M,c to M,p, no gene assigned.
- Plasmenylcholine [ Bundle sheath cytosol] <=> Plasmenylcholine [ Mesophyll cytosol]. Transport of Plasmenylcholine from B,c to M,c, no gene assigned.
- Alpha-D-Aldose 1-Phosphate [ Bundle sheath cytosol] <=> Alpha-D-Aldose 1-Phosphate [ Mesophyll cytosol]. Transport of Alpha-D-aldose-1-phosphates from B,c to M,c, no gene assigned.
- Alpha-D-Aldose 1-Phosphate [ Mesophyll cytosol] <=> Alpha-D-Aldose 1-Phosphate [ Mesophyll plastid]. Transport of Alpha-D-aldose-1-phosphates from M,c to M,p, no gene assigned.
- L-Gulono-1,4-Lactone [ Mesophyll cytosol] => L-Gulono-1,4-Lactone [ Bundle sheath cytosol]. Transport of L-Gulono-1,4-lactone from M,c to B,c, no gene assigned.
- 4-Fumaryl-Acetoacetate [ Bundle sheath cytosol] <=> 4-Fumaryl-Acetoacetate [ Mesophyll cytosol]. Transport of 4-FUMARYL-ACETOACETATE from B,c to M,c, no gene assigned.
- 4-Fumaryl-Acetoacetate [ Mesophyll cytosol] <=> 4-Fumaryl-Acetoacetate [ Mesophyll plastid]. Transport of 4-FUMARYL-ACETOACETATE from M,c to M,p, no gene assigned.
- Malonyl-[Acyl-Carrier Protein] [ Bundle sheath cytosol] <=> Malonyl-[Acyl-Carrier Protein] [ Mesophyll cytosol]. Transport of MALONYL-ACP from B,c to M,c, no gene assigned.
- Malonyl-[Acyl-Carrier Protein] [ Mesophyll cytosol] <=> Malonyl-[Acyl-Carrier Protein] [ Mesophyll plastid]. Transport of MALONYL-ACP from M,c to M,p, no gene assigned.
- 4-(2-Aminophenyl)-2,4-Dioxobutanoate [ Mesophyll cytosol] => 4-(2-Aminophenyl)-2,4-Dioxobutanoate [ Bundle sheath cytosol]. Transport of 4-(2-Aminophenyl)-2,4-dioxobutanoate from M,c to B,c, no gene assigned.
- Acrolein [ Bundle sheath cytosol] <=> Acrolein [ Mesophyll cytosol]. Transport of ACROLEIN from B,c to M,c, no gene assigned.
- Acrolein [ Mesophyll cytosol] <=> Acrolein [ Mesophyll plastid]. Transport of ACROLEIN from M,c to M,p, no gene assigned.
- Hydrogen Selenide [ Mesophyll cytosol] => Hydrogen Selenide [ Bundle sheath cytosol]. Transport of Hydrogen selenide from M,c to B,c, no gene assigned.
- Hydrogen Selenide [ Bundle sheath cytosol] <=> Hydrogen Selenide [ Bundle sheath plastid]. Transport of Hydrogen selenide from B,c to B,p, no gene assigned.
- Ndp-Aldose [ Mesophyll cytosol] => Ndp-Aldose [ Bundle sheath cytosol]. Transport of NDP-aldose from M,c to B,c, no gene assigned.
- Ndp-Aldose [ Bundle sheath cytosol] <=> Ndp-Aldose [ Bundle sheath plastid]. Transport of NDP-aldose from B,c to B,p, no gene assigned.
- Cadaverine [ Bundle sheath cytosol] <=> Cadaverine [ Mesophyll cytosol]. Transport of CADAVERINE from B,c to M,c, no gene assigned.
- Cadaverine [ Mesophyll cytosol] <=> Cadaverine [ Mesophyll plastid]. Transport of CADAVERINE from M,c to M,p, no gene assigned.
- Hemoglobin [ Bundle sheath cytosol] <=> Hemoglobin [ Mesophyll cytosol]. Transport of Hemoglobin from B,c to M,c, no gene assigned.
- Hemoglobin [ Mesophyll cytosol] <=> Hemoglobin [ Mesophyll plastid]. Transport of Hemoglobin from M,c to M,p, no gene assigned.
- Maltotriose [ Bundle sheath cytosol] <=> Maltotriose [ Mesophyll cytosol]. Transport of MALTOTRIOSE from B,c to M,c, no gene assigned.
- Maltotriose [ Mesophyll cytosol] <=> Maltotriose [ Mesophyll plastid]. Transport of MALTOTRIOSE from M,c to M,p, no gene assigned.
- Maltotetraose [ Bundle sheath cytosol] <=> Maltotetraose [ Mesophyll cytosol]. Transport of MALTOTETRAOSE from B,c to M,c, no gene assigned.
- Maltotetraose [ Mesophyll cytosol] <=> Maltotetraose [ Mesophyll plastid]. Transport of MALTOTETRAOSE from M,c to M,p, no gene assigned.